AGORA 1.03 Atopobium parvulum DSM 20469: Cell wall biosynthesis
Organism: Atopobium parvulum DSM 20469
53 reactions and 20 genes.

- CMP + 2 H+ + Plasmenylethanolamine ⇌ 1-Alkenyl-2-acylglycerol + CDP-ethanolamine(1-) in the cytosol. R07384, encoded by g.1956.peg.34.
- N-Acetyl-beta-D-mannosaminyl-1,4-N-acetyl-D- glucosaminyldiphosphoundecaprenol + 45 CDPglycerol ⇌ 45 CMP + 45 H+ + Prenol-45n teichoic acid in the cytosol. CDP-glycerol polyglycerophosphate glycerophosphotransferase, encoded by unknown gene.
- 45 D-alanine + 45 ATP + Prenol-45n teichoic acid → 45 AMP + 45 H2O + 45 Diphosphate + Prenol-45n teichoic acid-alanine substituted in the cytosol. D-alanine-polyphosphoribitol ligase, encoded by unknown gene.
- Peptidoglycan polymer (n-1 subunits) + Prenol-45n teichoic acid-alanine substituted ⇌ glycerol teichoic acid (n=45), linked, D-ala substituted + Undecaprenyl phosphate in the cytosol. Teichoic acid D-alanine substituted export, encoded by g.1956.peg.1260 and unknown gene.
- UDP-N-acetyl-alpha-D-glucosamine(2-) + Undecaprenyl phosphate → UMP + Undecaprenyl diphospho N-acetyl-glucosamine in the cytosol. UDP-N-acetylglucosamine:undecaprenylphosphate N-acetylglucosamine -1-phosphate transferase, encoded by g.1956.peg.51.
- H2O + 30 UDP-N-acetyl-D-galactosamine(2-) + 30 UDPglucose ⇌ minor teichoic acid (acetylgalactosamine glucose phosphate, n=30) + 30 UDP + 30 UMP in the cytosol. Minor teichoic acid synthesis (n=30), encoded by unknown gene.
- UDP-N-acetylmuramoyl-L-alanyl-gamma-D-glutamyl-L-lysyl-D-alanyl-D-alanine + Undecaprenyl phosphate → Undecaprenyl-diphospho-N-acetylmuramoyl-L-alanyl-gamma-D-glutamyl-L-lysyl-D-alanyl-D-alanine + UMP in the cytosol. phospho-N-acetylmuramoyl-pentapeptide-transferase (gamma-glutamate) (EC 2.7.8.13), encoded by g.1956.peg.34.
- Undecaprenyl-diphospho-N-acetylmuramoyl-L-alanyl-gamma-D-glutamyl-L-lysyl-D-alanyl-D-alanine + UDP-N-acetyl-alpha-D-glucosamine(2-) → H+ + Undecaprenyl-diphospho-N-acetylmuramoyl-(N-acetylglucosamine)-L-alanyl-gamma-D-glutamyl-L-lysyl-D-alanyl-D-alanine + UDP in the cytosol. UDP-N-acetylglucosamine-N-acetylmuramyl-(pentapeptide)pyrophosphoryl-undecaprenol N-acetylglucosamine transferase (EC 2.4.1.227), encoded by g.1956.peg.859.
- ATP + Ammonium + Undecaprenyl-diphospho-N-acetylmuramoyl-(N-acetylglucosamine)-L-alanyl-gamma-D-glutamyl-L-lysyl-D-alanyl-D-alanine → ADP + H+ + phosphate + Undecaprenyl-diphospho-N-acetylmuramoyl-(N-acetylglucosamine)-L-alanyl-D-isoglutaminyl-L-lysyl-D-alanyl-D-alanine in the cytosol. glutamine synthetase (uaaGgla) (EC 6.3.1.2, 6.3.5.-), encoded by g.1956.peg.692.
- Undecaprenyl phosphate + UDP-N-acetylmuramoyl-L-alanyl-D-glutamyl-meso-2,6-diaminopimeloyl-D-alanyl-D-alanine → Undecaprenyl-diphospho-N-acetylmuramoyl-L-alanyl-D-glutamyl-meso-2,6-diaminopimeloyl-D-alanyl-D-alanine + UMP in the cytosol. phospho-N-acetylmuramoyl-pentapeptide-transferase (meso-2,6-diaminopimelate) (EC 2.7.8.13), encoded by g.1956.peg.34.
- UDP-N-acetyl-alpha-D-glucosamine(2-) + Undecaprenyl-diphospho-N-acetylmuramoyl-L-alanyl-D-glutamyl-meso-2,6-diaminopimeloyl-D-alanyl-D-alanine → H+ + Undecaprenyl-diphospho-N-acetylmuramoyl-(N-acetylglucosamine)-L-ala-D-glu-meso-2,6-diaminopimeloyl-D-ala-D-ala + UDP in the cytosol. UDP-N-acetylglucosamine-N-acetylmuramyl-(pentapeptide)pyrophosphoryl-undecaprenol N-acetylglucosamine transferase (EC 2.4.1.227), encoded by g.1956.peg.859.
- ATP + Ammonium + Undecaprenyl-diphospho-N-acetylmuramoyl-(N-acetylglucosamine)-L-ala-D-glu-meso-2,6-diaminopimeloyl-D-ala-D-ala → ADP + H+ + phosphate + Undecaprenyl-diphospho-N-acetylmuramoyl-(N-acetylglucosamine)-L-alanyl-D-glutaminyl-meso-2,6-diaminopimeloyl-D-alanyl-D-alanine in the cytosol. glutamine synthetase (uaagmda) (EC 6.3.1.2), encoded by g.1956.peg.692.
- Peptidoglycan polymer (n-1 subunits) + H+ + Undecaprenyl-diphospho-N-acetylmuramoyl-(N-acetylglucosamine)-L-ala-D-glu-meso-2,6-diaminopimeloyl-D-ala-D-ala → Peptidoglycan polymer (n subunits) + CO2 + Undecaprenyl diphosphate in the cytosol. Peptidoglycan subunit synthesis, encoded by g.1956.peg.1150.
- H2O + Undecaprenyl diphosphate → H+ + phosphate + Undecaprenyl phosphate in the cytosol. undecaprenyl-diphosphatase, encoded by g.1956.peg.105.
- Peptidoglycan polymer (n-1 subunits) + Prenol-45n teichoic acid-glucose substituted ⇌ glycerol teichoic acid (n=45), linked, glucose substituted + Undecaprenyl phosphate in the cytosol. Teichoic acid glucose substituted export, encoded by unknown gene and g.1956.peg.1260.
- Peptidoglycan polymer (n-1 subunits) + Prenol-45n teichoic acid ⇌ glycerol teichoic acid (n=45), linked, unsubstituted + Undecaprenyl phosphate in the cytosol. Teichoic acid unsubstituted export, encoded by unknown gene and g.1956.peg.1260.
- Prenol-45n teichoic acid + 45 UDPglucose ⇌ 45 H+ + Prenol-45n teichoic acid-glucose substituted + 45 UDP in the cytosol. Polyglycerol-phosphate alpha-glucosyltransferase, encoded by unknown gene.
- Ethanolamine → acetaldehyde + Ammonium in the cytosol. Ethanolamine ammonia-lyase (EC 4.3.1.7), encoded by g.1956.peg.56.
- Acetyl-CoA + D-Glucosamine 1-phosphate → N-Acetyl-D-glucosamine 1-phosphate + CoA + H+ in the cytosol. glucosamine-1-phosphate N-acetyltransferase (EC 2.3.1.157, 2.3.1.4), encoded by 521095.5.peg.875.
- ATP + Ammonium + Undecaprenyl-diphospho-N-acetylmuramoyl-(N-acetylglucosamine)-L-alanyl-D-glutamyl-L-lysyl-D-alanyl-D-alanine → ADP + H+ + phosphate + Undecaprenyl-diphospho-N-acetylmuramoyl-(N-acetylglucosamine)-L-alanyl-D-glutaminyl-L-lysyl-D-alanyl-D-alanine in the cytosol. glutamine synthetase (uaaAgld) (EC 6.3.1.2), encoded by g.1956.peg.692.
- Glycerol 3-phosphate + fa6coa,Iso-C16:0 CoA Isohexadecanoyl-CoA ⇌ 1-hexadecanoyl-sn-glycerol 3-phosphate + CoA in the cytosol. Hexadecanoyl(palmitoyl)-glycerol-3-phosphate O-acyltransferase, encoded by g.1956.peg.1198 and g.1956.peg.1041.
- 1,2-Diisoheptadecanoyl-sn-glycerol + UDPglucose ⇌ H+ + Monoglucosyl-1,2 diisoheptadecanoylglycerol + UDP in the cytosol. isoheptadecanoyl-UDP-glucosyltransferase (monoglucosyl), encoded by unknown gene.
- Monoglucosyl-1,2 diisoheptadecanoylglycerol + UDPglucose ⇌ Diglucosyl-1,2 diisoheptadecanoylglycerol + H+ + UDP in the cytosol. isoheptadecanoyl-UDP-glucosyltransferase (diglucosyl), encoded by unknown gene.
- 24 CDPglycerol + Diglucosyl-1,2 diisoheptadecanoylglycerol ⇌ 24 CMP + 24 H+ + Isoheptadecanoyllipoteichoic acid (n=24), linked, unsubstituted in the cytosol. isoheptadecanoyl-lipoteichoic acid synthesis (n=24), linked, unsubstituted, encoded by unknown gene.
- Isoheptadecanoyllipoteichoic acid (n=24), linked, unsubstituted + 24 UDPglucose ⇌ 24 H+ + Isoheptadecanoyllipoteichoic acid (n=24), linked, glucose substituted + 24 UDP in the cytosol. Isoheptadecanoyl-lipoteichoic acid synthesis n=24 linked glucose substituted, encoded by unknown gene.
- 24 D-alanine + 24 ATP + Isoheptadecanoyllipoteichoic acid (n=24), linked, unsubstituted → 24 AMP + 24 H2O + Isoheptadecanoyllipoteichoic acid (n=24), linked, D-alanine substituted + 24 Diphosphate in the cytosol. Isoheptadecanoyl-lipoteichoic acid synthesis n=24 unlinked D-alanine substituted, encoded by unknown gene.
- Isoheptadecanoyllipoteichoic acid (n=24), linked, unsubstituted + 24 UDP-N-acetyl-alpha-D-glucosamine(2-) ⇌ 24 H+ + Isoheptadecanoyllipoteichoic acid (n=24), linked, N-acetyl-D-glucosamine + 24 UDP in the cytosol. isoheptadecanoyl-lipoteichoic acid synthesis (n=24), linked, N-acetylglucosamine substituted, encoded by g.1956.peg.51.
- D-Glucosamine 1-phosphate ⇌ D-Glucosamine 6-phosphate in the cytosol. phosphoglucosamine mutase (EC 5.4.2.10), encoded by 521095.5.peg.179 or 521095.5.peg.412.
- Glycerol 3-phosphate + Stearoyl-CoA (n-C18:0CoA) → 1-octadecanoyl-sn-glycerol 3-phosphate + CoA in the cytosol. Stearoyl-glycerol-3-phosphate O-acyltransferase, encoded by g.1956.peg.1198 and g.1956.peg.1041.
- 1,2-Diacyl-sn-glycerol (dioctadecanoyl, n-C18:0) + UDPglucose → H+ + Monoglucosyl-1,2 distearoylglycerol + UDP in the cytosol. Stearoyl-UDP-glucosyltransferase monoglucosyl, encoded by unknown gene.
- Monoglucosyl-1,2 distearoylglycerol + UDPglucose → Diglucosyl-1,2 distearoylglycerol + H+ + UDP in the cytosol. Stearoyl-UDP-glucosyltransferase diglucosyl, encoded by unknown gene.
- 24 CDPglycerol + Diglucosyl-1,2 distearoylglycerol ⇌ 24 CMP + 24 H+ + Stearoyllipoteichoic acid (n=24), linked, unsubstituted in the cytosol. stearoyl-lipoteichoic acid synthesis (n=24), linked, unsubstituted, encoded by unknown gene.
- Stearoyllipoteichoic acid (n=24), linked, unsubstituted + 24 UDPglucose ⇌ 24 H+ + Stearoyllipoteichoic acid (n=24), linked, glucose substituted + 24 UDP in the cytosol. Stearoyl-lipoteichoic acsd synthesis n=24 linked glucose substituted, encoded by unknown gene.
- 24 D-alanine + 24 ATP + Stearoyllipoteichoic acid (n=24), linked, unsubstituted → 24 AMP + 24 H2O + 24 Diphosphate + Stearoyllipoteichoic acid (n=24), linked, D-alanine substituted in the cytosol. Stearoyl-lipoteichoic acid synthesis n=24 unlinked D-alanine substituted, encoded by unknown gene.
- Stearoyllipoteichoic acid (n=24), linked, unsubstituted + 24 UDP-N-acetyl-alpha-D-glucosamine(2-) ⇌ 24 H+ + Stearoyllipoteichoic acid (n=24), linked, N-acetyl-D-glucosamine + 24 UDP in the cytosol. stearoyl-lipoteichoic acid synthesis (n=24), linked, N-acetylglucosamine substituted, encoded by g.1956.peg.51.
- Glycerol 3-phosphate + Tetradecanoyl-CoA (n-C14:0CoA) ⇌ 1-tetradecanoyl-sn-glycerol 3-phosphate + CoA in the cytosol. Tetradecanoyl-CoA(myristoyl)-glycerol-3-phosphate O-acyltransferase, encoded by g.1956.peg.1041 and g.1956.peg.1198.
- dTDP-4-dehydro-6-deoxy-alpha-D-glucose(2-) → dTDP-4-dehydro-6-deoxy-L-mannose(2-) in the cytosol. DTDP-4-Dehydrorhamnose 3, 5-Epimerase (EC 5.1.3.13), encoded by g.1956.peg.1266.
- 24 CDPglycerol + Diglucosyl-1,2 dianteisoheptadecanoylglycerol ⇌ Anteisoheptadecanoyllipoteichoic acid (n=24), linked, unsubstituted + 24 CMP + 24 H+ in the cytosol. anteisoheptadecanoyl-lipoteichoic acid synthesis (n=24), linked, unsubstituted, encoded by unknown gene.
- Anteisoheptadecanoyllipoteichoic acid (n=24), linked, unsubstituted + 24 UDPglucose ⇌ Anteisoheptadecanoyllipoteichoic acid (n=24), linked, glucose substituted + 24 H+ + 24 UDP in the cytosol. Anteisoheptadecanoyl-lipoteichoic acid synthesis n=24 linked glucose substituted, encoded by unknown gene.
- Anteisoheptadecanoyllipoteichoic acid (n=24), linked, unsubstituted + 24 D-alanine + 24 ATP → Anteisoheptadecanoyllipoteichoic acid (n=24), linked, D-alanine substituted + 24 AMP + 24 H2O + 24 Diphosphate in the cytosol. Anteisoheptadecanoyl-lipoteichoic acid synthesis n=24 unlinked D-alanine substituted, encoded by unknown gene.
- Anteisoheptadecanoyllipoteichoic acid (n=24), linked, unsubstituted + 24 UDP-N-acetyl-alpha-D-glucosamine(2-) ⇌ Anteisoheptadecanoyllipoteichoic acid (n=24), linked, N-acetyl-D-glucosamine + 24 H+ + 24 UDP in the cytosol. anteisoheptadecanoyl-lipoteichoic acid synthesis (n=24), linked, N-acetylglucosamine substituted, encoded by g.1956.peg.51.
- Myristoyllipoteichoic acid (n=24), linked, unsubstituted + 24 UDP-N-acetyl-alpha-D-glucosamine(2-) ⇌ 24 H+ + Myristoyllipoteichoic acid (n=24), linked, N-acetyl-D-glucosamine + 24 UDP in the cytosol. myristoyl-lipoteichoic acid synthesis (n=24), linked, N-acetylglucosamine substituted, encoded by g.1956.peg.51.
- Palmitoyllipoteichoic acid (n=24), linked, unsubstituted + 24 UDP-N-acetyl-alpha-D-glucosamine(2-) ⇌ 24 H+ + Palmitoyllipoteichoic acid (n=24), linked, N-acetyl-D-glucosamine + 24 UDP in the cytosol. palmitoyl-lipoteichoic acid synthesis (n=24), linked, N-acetylglucosamine substituted, encoded by g.1956.peg.51.
- Anteisopentadecanoyllipoteichoic acid (n=24), linked, unsubstituted + 24 UDP-N-acetyl-alpha-D-glucosamine(2-) ⇌ Anteisopentadecanoyllipoteichoic acid (n=24), linked, N-acetyl-D-glucosamine + 24 H+ + 24 UDP in the cytosol. anteisopentadecanoyl-lipoteichoic acid synthesis (n=24), linked, N-acetylglucosamine substituted, encoded by g.1956.peg.51.
- Isotetradecanoyllipoteichoic acid (n=24), linked, unsubstituted + 24 UDP-N-acetyl-alpha-D-glucosamine(2-) ⇌ 24 H+ + Isotetradecanoyllipoteichoic acid (n=24), linked, N-acetyl-D-glucosamine + 24 UDP in the cytosol. isotetradecanoyl-lipoteichoic acid synthesis (n=24), linked, N-acetylglucosamine substituted, encoded by g.1956.peg.51.
- Isopentadecanoyllipoteichoic acid (n=24), linked, unsubstituted + 24 UDP-N-acetyl-alpha-D-glucosamine(2-) ⇌ 24 H+ + Isopentadecanoyllipoteichoic acid (n=24), linked, N-acetyl-D-glucosamine + 24 UDP in the cytosol. isopentadecanoyl-lipoteichoic acid synthesis (n=24), linked, N-acetylglucosamine substituted, encoded by g.1956.peg.51.
- Isohexadecanoyllipoteichoic acid (n=24), linked, unsubstituted + 24 UDP-N-acetyl-alpha-D-glucosamine(2-) ⇌ 24 H+ + Isohexadecanoyllipoteichoic acid (n=24), linked, N-acetyl-D-glucosamine + 24 UDP in the cytosol. isohexadecanoyl-lipoteichoic acid synthesis (n=24), linked, N-acetylglucosamine substituted, encoded by g.1956.peg.51.
- H+ + NADPH + UDP-N-acetyl-3-O-(1-carboxyvinyl)-D-glucosamine → NADP+ + UDP-N-acetylmuramate in the cytosol. UDP-N-acetylenolpyruvoylglucosamine reductase (EC 1.3.1.98), encoded by g.1956.peg.585 or g.1956.peg.486.
- L-alanine + ATP + UDP-N-acetylmuramate → ADP + H+ + phosphate + UDP-N-acetylmuramoyl-L-alanine in the cytosol. UDP-N-acetylmuramoyl-L-alanine synthetase (EC 6.3.2.8), encoded by g.1956.peg.688.
- ATP + D-Glutamate + UDP-N-acetylmuramoyl-L-alanine → ADP + H+ + phosphate + UDP-N-acetylmuramoyl-L-alanyl-D-glutamate in the cytosol. UDP-N-acetylmuramoyl-L-alanyl-D-glutamate synthetase (EC 6.3.2.9), encoded by g.1956.peg.956.
- meso-2,6-Diaminoheptanedioate + ATP + UDP-N-acetylmuramoyl-L-alanyl-D-glutamate → ADP + H+ + phosphate + UDP-N-acetylmuramoyl-L-alanyl-D-gamma-glutamyl-meso-2,6-diaminopimelate in the cytosol. UDP-N-acetylmuramoyl-L-alanyl-D-glutamyl-meso-2,6-diaminopimelate synthetase (EC 6.3.2.13), encoded by g.1956.peg.809.
- D-Alanyl-D-alanine + ATP + UDP-N-acetylmuramoyl-L-alanyl-D-gamma-glutamyl-meso-2,6-diaminopimelate → ADP + H+ + phosphate + UDP-N-acetylmuramoyl-L-alanyl-D-glutamyl-meso-2,6-diaminopimeloyl-D-alanyl-D-alanine in the cytosol. UDP-N-acetylmuramoyl-L-alanyl-D-glutamyl-meso-2,6-diaminopimeloyl-D-alanyl-D-alanine synthetase (EC 6.3.2.10), encoded by unknown gene.
- Farnesyl diphosphate + 8 Isopentenyl diphosphate → 8 Diphosphate + Undecaprenyl diphosphate in the cytosol. Undecaprenyl diphosphate synthase (EC 2.5.1, 2.5.1.31, 2.5.1.), encoded by g.1956.peg.435.

Genes: g.1956.peg.51, g.1956.peg.34, g.1956.peg.56, 521095.5.peg.875, g.1956.peg.692, g.1956.peg.1198, g.1956.peg.1041, g.1956.peg.1150, 521095.5.peg.179, 521095.5.peg.412, g.1956.peg.1266, g.1956.peg.1260, g.1956.peg.809, g.1956.peg.859, g.1956.peg.956, g.1956.peg.688, g.1956.peg.585, g.1956.peg.486, g.1956.peg.105, g.1956.peg.435